AGORA 1.03 Enterobacter asburiae LF7a: Miscellaneous
Organism: Enterobacter asburiae LF7a
3 reactions and 5 genes.

reaction | equation | compartment | EC | gene rule | PMID
H2CO3D: Carboxylic Acid Dissociation | CO2 + H2O ⇌ H+ + Bicarbonate | cytosol | - | g.27062.CDS.796 or g.27062.CDS.1304 or g.27062.CDS.4035 | -
PPA2: Inorganic Triphosphatase | H2O + triphosphate(5-) → H+ + phosphate + Diphosphate | cytosol | 3.6.1.25 | - | -
PRDX: Peroxidase (Multiple Substrates) | Hydrogen peroxide + methanol → formaldehyde + 2 H2O | cytosol | 1.11.1.21, 1.11.1.6, 1.11.1.7 | (g.27062.CDS.1612 or g.27062.CDS.4225) or g.27062.CDS.4225 | -